Fatty acid synthesis in Sarcina nov ERR2221241
Subsystem of AGORA2 Sarcina nov ERR2221241, a genome-scale metabolic model of Sarcina nov ERR2221241, version 2.01. It holds 87 reactions and 8 genes.

- H+ + Malonyl-[acyl-carrier protein] + Octanoyl-ACP (n-C8:0ACP) -> 3-Oxodecanoyl-[acyl-carrier protein] + acyl carrier protein + CO2 in the cytosol. 3-oxoacyl-[acyl-carrier-protein] synthase (n-C10:0) (EC 2.3.1.41), encoded by ERR2221241.contigs.RAST.CDS.1861 and ERR2221241.contigs.RAST.CDS.1858. MetaNetX MNXR81380.
- 3-Oxodecanoyl-[acyl-carrier protein] + H+ + NADPH <-> (R)-3-Hydroxydecanoyl-[acyl-carrier protein] + NADP+ in the cytosol. 3-oxoacyl-[acyl-carrier-protein] reductase (n-C10:0) (EC 1.1.1.100), encoded by ERR2221241.contigs.RAST.CDS.2610 or ERR2221241.contigs.RAST.CDS.1859 or ERR2221241.contigs.RAST.CDS.2032. MetaNetX MNXR68183.
- 10-methyl-undecanoyl-ACP + H+ + Malonyl-[acyl-carrier protein] -> 12-methyl-3-oxo-tridecanoyl-ACP + acyl carrier protein + CO2 in the cytosol. 10-methyl-undecanoyl-ACPmalonyl-[acyl-carrier-protein] C-acyltransferase (decarboxylating) (EC 2.3.1.41), encoded by ERR2221241.contigs.RAST.CDS.1858 and ERR2221241.contigs.RAST.CDS.1861. MetaNetX MNXR47572.
- 12-methyl-3-oxo-tridecanoyl-ACP + H+ + NADPH <-> 12-methyl-3-hydroxy-tridecanoyl-ACP + NADP+ in the cytosol. 12-methyl-3-oxo-tridecanoyl-ACPNADP+ oxidoreductase (EC 1.1.1.100), encoded by ERR2221241.contigs.RAST.CDS.2610 or ERR2221241.contigs.RAST.CDS.1859 or ERR2221241.contigs.RAST.CDS.2032. MetaNetX MNXR27700.
- Decanoyl-ACP (n-C10:0ACP) + H+ + Malonyl-[acyl-carrier protein] -> 3-Oxododecanoyl-[acyl-carrier protein] + acyl carrier protein + CO2 in the cytosol. 3-oxoacyl-[acyl-carrier-protein] synthase (n-C12:0) (EC 2.3.1.41), encoded by ERR2221241.contigs.RAST.CDS.1861 and ERR2221241.contigs.RAST.CDS.1858. MetaNetX MNXR81381.
- 3-Oxododecanoyl-[acyl-carrier protein] + H+ + NADPH <-> (R)-3-Hydroxydodecanoyl-[acyl-carrier protein] + NADP+ in the cytosol. 3-oxoacyl-[acyl-carrier-protein] reductase (n-C12:0) (EC 1.1.1.100), encoded by ERR2221241.contigs.RAST.CDS.2610 or ERR2221241.contigs.RAST.CDS.2032 or ERR2221241.contigs.RAST.CDS.1859. MetaNetX MNXR68184.
- 12-methyl-tridecanoyl-ACP + H+ + Malonyl-[acyl-carrier protein] -> 14-methyl-3-oxo-pentadecanoyl-ACP + acyl carrier protein + CO2 in the cytosol. 12-methyl-tridecanoyl-ACPmalonyl-[acyl-carrier-protein] C-acyltransferase (decarboxylating) (EC 2.3.1.41), encoded by ERR2221241.contigs.RAST.CDS.1858 and ERR2221241.contigs.RAST.CDS.1861. MetaNetX MNXR47573.
- 14-methyl-3-oxo-pentadecanoyl-ACP + H+ + NADPH <-> 14-methyl-3-hydroxy-pentadecanoyl-ACP + NADP+ in the cytosol. 14-methyl-3-oxo-pentadecanoyl-ACPNADP+ oxidoreductase (EC 1.1.1.100), encoded by ERR2221241.contigs.RAST.CDS.2610 or ERR2221241.contigs.RAST.CDS.1859 or ERR2221241.contigs.RAST.CDS.2032. MetaNetX MNXR27704.
- Dodecanoyl-ACP (n-C12:0ACP) + H+ + Malonyl-[acyl-carrier protein] -> 3-Oxotetradecanoyl-[acyl-carrier protein] + acyl carrier protein + CO2 in the cytosol. 3-oxoacyl-[acyl-carrier-protein] synthase (n-C14:0) (EC 2.3.1.41), encoded by ERR2221241.contigs.RAST.CDS.1858 and ERR2221241.contigs.RAST.CDS.1861. MetaNetX MNXR81382.
- 3-Oxotetradecanoyl-[acyl-carrier protein] + H+ + NADPH <-> (R)-3-Hydroxytetradecanoyl-[acyl-carrier protein] + NADP+ in the cytosol. 3-oxoacyl-[acyl-carrier-protein] reductase (n-C14:0) (EC 1.1.1.100), encoded by ERR2221241.contigs.RAST.CDS.1859 or ERR2221241.contigs.RAST.CDS.2032 or ERR2221241.contigs.RAST.CDS.2610. MetaNetX MNXR68185.
- H+ + Malonyl-[acyl-carrier protein] + Myristoyl-ACP (n-C14:0ACP) -> 3-Oxohexadecanoyl-[acyl-carrier protein] + acyl carrier protein + CO2 in the cytosol. 3-oxoacyl-[acyl-carrier-protein] synthase (n-C16:0) (EC 2.3.1.41), encoded by ERR2221241.contigs.RAST.CDS.1858 and ERR2221241.contigs.RAST.CDS.1861. MetaNetX MNXR81383.
- 3-Oxohexadecanoyl-[acyl-carrier protein] + H+ + NADPH <-> R-3-hydroxypalmitoyl-[acyl-carrier protein] + NADP+ in the cytosol. 3-oxoacyl-[acyl-carrier-protein] reductase (n-C16:0) (EC 1.1.1.100), encoded by ERR2221241.contigs.RAST.CDS.1859 or ERR2221241.contigs.RAST.CDS.2032 or ERR2221241.contigs.RAST.CDS.2610. MetaNetX MNXR68186.
- H+ + Malonyl-[acyl-carrier protein] + Palmitoyl-ACP (n-C16:0ACP) -> 3-Oxooctadecanoyl-[acyl-carrier protein] + acyl carrier protein + CO2 in the cytosol. 3-oxoacyl-[acyl-carrier-protein] synthase (n-C18:0) (EC 2.3.1.41), encoded by ERR2221241.contigs.RAST.CDS.1858 and ERR2221241.contigs.RAST.CDS.1861. MetaNetX MNXR79893.
- 3-Oxooctadecanoyl-[acyl-carrier protein] + H+ + NADPH <-> (R)-3-Hydroxyoctadecanoyl-[acyl-carrier protein] + NADP+ in the cytosol. 3-oxoacyl-[acyl-carrier-protein] reductase (n-C18:0) (EC 1.1.1.100), encoded by ERR2221241.contigs.RAST.CDS.1859 or ERR2221241.contigs.RAST.CDS.2032 or ERR2221241.contigs.RAST.CDS.2610. MetaNetX MNXR27735.
- 2-methylpropionyl-ACP,isobutyryl-ACP + H+ + Malonyl-[acyl-carrier protein] -> 4-methyl-3-oxo-pentanoyl-ACP + acyl carrier protein + CO2 in the cytosol. 2-methylpropionyl-ACPmalonyl-[acyl-carrier-protein] C-acyltransferase (decarboxylating) (EC 2.3.1.41), encoded by ERR2221241.contigs.RAST.CDS.1861 and ERR2221241.contigs.RAST.CDS.1858. MetaNetX MNXR47568.
- 4-methyl-3-oxo-pentanoyl-ACP + H+ + NADPH <-> 4-methyl-3-hydroxy-pentanoyl-ACP + NADP+ in the cytosol. 4-methyl-3-oxo-pentanoyl-ACPNADP+ oxidoreductase (EC 1.1.1.100), encoded by ERR2221241.contigs.RAST.CDS.2032 or ERR2221241.contigs.RAST.CDS.1859 or ERR2221241.contigs.RAST.CDS.2610. MetaNetX MNXR27684.
- 3-methylbutanoyl-ACP,isovaleryl-ACP + H+ + Malonyl-[acyl-carrier protein] -> 5-methyl-3-oxo-hexanoyl-ACP + acyl carrier protein + CO2 in the cytosol. 3-methylbutanoyl-ACPmalonyl-[acyl-carrier-protein] C-acyltransferase (decarboxylating) (EC 2.3.1.41), encoded by ERR2221241.contigs.RAST.CDS.1861 and ERR2221241.contigs.RAST.CDS.1858. MetaNetX MNXR47561.
- 5-methyl-3-oxo-hexanoyl-ACP + H+ + NADPH <-> 5-methyl-3-hydroxy-hexanoyl-ACP + NADP+ in the cytosol. 5-methyl-3-oxo-hexanoyl-ACPNADP+ oxidoreductase (EC 1.1.1.100), encoded by ERR2221241.contigs.RAST.CDS.2610 or ERR2221241.contigs.RAST.CDS.1859 or ERR2221241.contigs.RAST.CDS.2032. MetaNetX MNXR27659.
- 5-methyl-3-hydroxy-hexanoyl-ACP -> 5-methyl-trans-hex-2-enoyl-ACP + H2O in the cytosol. 5-methyl-3-hydroxy-hexanoyl-ACP hydro-lyase (EC 4.2.1.59), no gene assigned. MetaNetX MNXR27660.
- 5-methyl-trans-hex-2-enoyl-ACP + H+ + NADPH -> 5-methyl-hexanoyl-ACP + NADP+ in the cytosol. 5mthex2eACP[c][e]:nad[c]P+ oxidoreductase (A-specific) (EC 1.3.1.10), no gene assigned. MetaNetX MNXR27661.
- 5-methyl-hexanoyl-ACP + H+ + Malonyl-[acyl-carrier protein] -> 7-methyl-3-oxo-octanoyl-ACP + acyl carrier protein + CO2 in the cytosol. 5-methyl-hexanoyl-ACPmalonyl-[acyl-carrier-protein] C-acyltransferase (decarboxylating) (EC 2.3.1.41), encoded by ERR2221241.contigs.RAST.CDS.1861 and ERR2221241.contigs.RAST.CDS.1858. MetaNetX MNXR47562.
- 7-methyl-3-oxo-octanoyl-ACP + H+ + NADPH <-> 7-methyl-3-hydroxy-octanoyl-ACP + NADP+ in the cytosol. 7-methyl-3-oxo-octanoyl-ACPNADP+ oxidoreductase (EC 1.1.1.100), encoded by ERR2221241.contigs.RAST.CDS.2032 or ERR2221241.contigs.RAST.CDS.1859 or ERR2221241.contigs.RAST.CDS.2610. MetaNetX MNXR27663.
- 7-methyl-3-hydroxy-octanoyl-ACP -> 7-methyl-trans-oct-2-enoyl-ACP + H2O in the cytosol. 7-methyl-3-hydroxy-octanoyl-ACP hydro-lyase (EC 4.2.1.59), no gene assigned. MetaNetX MNXR27664.
- 7-methyl-trans-oct-2-enoyl-ACP + H+ + NADPH -> 7-methyl-octanoyl-ACP + NADP+ in the cytosol. 7mtoct2eACP[c][e]:nad[c]P+ oxidoreductase (A-specific) (EC 1.3.1.10), no gene assigned. MetaNetX MNXR27665.
- 7-methyl-octanoyl-ACP + H+ + Malonyl-[acyl-carrier protein] -> 9-methyl-3-oxo-decanoyl-ACP + acyl carrier protein + CO2 in the cytosol. 7-methyl-octanoyl-ACPmalonyl-[acyl-carrier-protein] C-acyltransferase (decarboxylating) (EC 2.3.1.41), encoded by ERR2221241.contigs.RAST.CDS.1858 and ERR2221241.contigs.RAST.CDS.1861. MetaNetX MNXR47563.
- 9-methyl-3-oxo-decanoyl-ACP + H+ + NADPH <-> 9-methyl-3-hydroxy-decanoyl-ACP + NADP+ in the cytosol. 9-methyl-3-oxo-decanoyl-ACPNADP+ oxidoreductase (EC 1.1.1.100), encoded by ERR2221241.contigs.RAST.CDS.1859 or ERR2221241.contigs.RAST.CDS.2032 or ERR2221241.contigs.RAST.CDS.2610. MetaNetX MNXR27667.
- 9-methyl-3-hydroxy-decanoyl-ACP -> 9-methyl-trans-dec-2-enoyl-ACP + H2O in the cytosol. 9-methyl-3-hydroxy-decanoyl-ACP hydro-lyase (EC 4.2.1.59), no gene assigned. MetaNetX MNXR27668.
- 9-methyl-trans-dec-2-enoyl-ACP + H+ + NADPH -> 9-methyl-decanoyl-ACP + NADP+ in the cytosol. 9mtdec2eACP[c][e]:nad[c]P+ oxidoreductase (A-specific (EC 1.3.1.10), no gene assigned. MetaNetX MNXR27669.
- 9-methyl-decanoyl-ACP + H+ + Malonyl-[acyl-carrier protein] -> 11-methyl-3-oxo-dodecanoyl-ACP + acyl carrier protein + CO2 in the cytosol. 9-methyl-decanoyl-ACPmalonyl-[acyl-carrier-protein] C-acyltransferase (decarboxylating) (EC 2.3.1.41), encoded by ERR2221241.contigs.RAST.CDS.1858 and ERR2221241.contigs.RAST.CDS.1861. MetaNetX MNXR47564.
- 11-methyl-3-oxo-dodecanoyl-ACP + H+ + NADPH <-> 11-methyl-3-hydroxy-dodecanoyl-ACP + NADP+ in the cytosol. 11-methyl-3-oxo-dodecanoyl-ACPNADP+ oxidoreductase (EC 1.1.1.100), encoded by ERR2221241.contigs.RAST.CDS.1859 or ERR2221241.contigs.RAST.CDS.2032 or ERR2221241.contigs.RAST.CDS.2610. MetaNetX MNXR27671.
- 11-methyl-3-hydroxy-dodecanoyl-ACP -> 11-methyl-trans-dodec-2-enoyl-ACP + H2O in the cytosol. 11-methyl-3-hydroxy-dodecanoyl-ACP hydro-lyase (EC 4.2.1.59), no gene assigned. MetaNetX MNXR27672.
- 11-methyl-trans-dodec-2-enoyl-ACP + H+ + NADPH -> 11-methyl-dodecanoyl-ACP + NADP+ in the cytosol. 11mtddec2eACP[c][e]:nad[c]P+ oxidoreductase (A-specific) (EC 1.3.1.10), no gene assigned. MetaNetX MNXR27673.
- 11-methyl-dodecanoyl-ACP + H+ + Malonyl-[acyl-carrier protein] -> 13-methyl-3-oxo-tetra-decanoyl-ACP + acyl carrier protein + CO2 in the cytosol. 11-methyl-dodecanoyl-ACPmalonyl-[acyl-carrier-protein] C-acyltransferase (decarboxylating) (EC 2.3.1.41), encoded by ERR2221241.contigs.RAST.CDS.1861 and ERR2221241.contigs.RAST.CDS.1858. MetaNetX MNXR47565.
- 13-methyl-3-oxo-tetra-decanoyl-ACP + H+ + NADPH <-> 13-methyl-3-hydroxy-tetra-decanoyl-ACP + NADP+ in the cytosol. 13-methyl-3-oxo-tetra-decanoyl-ACPNADP+ oxidoreductase (EC 1.1.1.100), encoded by ERR2221241.contigs.RAST.CDS.2610 or ERR2221241.contigs.RAST.CDS.2032 or ERR2221241.contigs.RAST.CDS.1859. MetaNetX MNXR27675.
- 13-methyl-3-hydroxy-tetra-decanoyl-ACP -> 13-methyl-trans-tetra-dec-2-enoyl-ACP + H2O in the cytosol. 13-methyl-3-hydroxy-tetra-decanoyl-ACP hydro-lyase (EC 4.2.1.59), no gene assigned. MetaNetX MNXR27676.
- 13-methyl-trans-tetra-dec-2-enoyl-ACP + H+ + NADPH -> 13-methyl-tetra-decanoyl-ACP + NADP+ in the cytosol. 13mtmrs2eACP[c][e]:nad[c]P+ oxidoreductase (A-specific) (EC 1.3.1.10), no gene assigned. MetaNetX MNXR27677.
- 13-methyl-tetra-decanoyl-ACP + H+ + Malonyl-[acyl-carrier protein] -> 15-methyl-3-oxo-hexa-decanoyl-ACP + acyl carrier protein + CO2 in the cytosol. 13-methyl-tetra-decanoyl-ACPmalonyl-[acyl-carrier-protein] C-acyltransferase (decarboxylating) (EC 2.3.1.41), encoded by ERR2221241.contigs.RAST.CDS.1858 and ERR2221241.contigs.RAST.CDS.1861. MetaNetX MNXR47566.
- 15-methyl-3-oxo-hexa-decanoyl-ACP + H+ + NADPH <-> 15-methyl-3-hydroxy-hexa-decanoyl-ACP + NADP+ in the cytosol. 15-methyl-3-oxo-hexa-decanoyl-ACPNADP+ oxidoreductase (EC 1.1.1.100), encoded by ERR2221241.contigs.RAST.CDS.2610 or ERR2221241.contigs.RAST.CDS.1859 or ERR2221241.contigs.RAST.CDS.2032. MetaNetX MNXR27679.
- 15-methyl-3-hydroxy-hexa-decanoyl-ACP -> 15-methyl-trans-hexa-dec-2-enoyl-ACP + H2O in the cytosol. 15-methyl-3-hydroxy-hexa-decanoyl-ACP hydro-lyase (EC 4.2.1.59), no gene assigned. MetaNetX MNXR27680.
- 15-methyl-trans-hexa-dec-2-enoyl-ACP + H+ + NADPH -> 15-methyl-hexa-decanoyl-ACP + NADP+ in the cytosol. 15mtpalm2eACP[c][e]:nad[c]P+ oxidoreductase (A-specific) (EC 1.3.1.10), no gene assigned. MetaNetX MNXR27681.
- 2-methylbutanoyl-ACP,2-methylbutyryl-ACP + H+ + Malonyl-[acyl-carrier protein] -> 4-methyl-3-oxo-hexanoyl-ACP + acyl carrier protein + CO2 in the cytosol. 4-methyl-3-oxo-hexanoyl-ACPmalonyl-[acyl-carrier-protein] C-acyltransferase (decarboxylating) (EC 2.3.1.41), encoded by ERR2221241.contigs.RAST.CDS.1861 and ERR2221241.contigs.RAST.CDS.1858. MetaNetX MNXR47554.
- 4-methyl-3-oxo-hexanoyl-ACP + H+ + NADPH <-> 4-methyl-3-hydroxy-hexanoyl-ACP + NADP+ in the cytosol. 4-methyl-3-oxo-hexanoyl-ACPNADP+ oxidoreductase (EC 1.1.1.100), encoded by ERR2221241.contigs.RAST.CDS.2610 or ERR2221241.contigs.RAST.CDS.2032 or ERR2221241.contigs.RAST.CDS.1859. MetaNetX MNXR27634.
- 4-methyl-3-hydroxy-hexanoyl-ACP -> 4-methyl-trans-hex-2-enoyl-ACP + H2O in the cytosol. 4-methyl-3-hydroxy-hexanoyl-ACP hydro-lyase (EC 4.2.1.59), no gene assigned. MetaNetX MNXR27635.
- 4-methyl-trans-hex-2-enoyl-ACP + H+ + NADPH -> 4-methyl-hexanoyl-ACP + NADP+ in the cytosol. 4mthex2eACP[c][e]:nad[c]P+ oxidoreductase (A-specific) (EC 1.3.1.10), no gene assigned. MetaNetX MNXR27636.
- 4-methyl-hexanoyl-ACP + H+ + Malonyl-[acyl-carrier protein] -> 6-methyl-3-oxo-octanoyl-ACP + acyl carrier protein + CO2 in the cytosol. 4-methyl-hexanoyl-ACPmalonyl-[acyl-carrier-protein] C-acyltransferase (decarboxylating) (EC 2.3.1.41), encoded by ERR2221241.contigs.RAST.CDS.1858 and ERR2221241.contigs.RAST.CDS.1861. MetaNetX MNXR47555.
- 6-methyl-3-oxo-octanoyl-ACP + H+ + NADPH <-> 6-methyl-3-hydroxy-octanoyl-ACP + NADP+ in the cytosol. 6-methyl-3-oxo-octanoyl-ACPNADP+ oxidoreductase (EC 1.1.1.100), encoded by ERR2221241.contigs.RAST.CDS.2032 or ERR2221241.contigs.RAST.CDS.1859 or ERR2221241.contigs.RAST.CDS.2610. MetaNetX MNXR27638.
- 6-methyl-3-hydroxy-octanoyl-ACP -> 6-methyl-trans-oct-2-enoyl-ACP + H2O in the cytosol. 6-methyl-3-hydroxy-octanoyl-ACP hydro-lyase (EC 4.2.1.59), no gene assigned. MetaNetX MNXR27639.
- 6-methyl-trans-oct-2-enoyl-ACP + H+ + NADPH -> 6-methyl-octanoyl-ACP + NADP+ in the cytosol. 6mtoct2eACP[c][e]:nad[c]P+ oxidoreductase (A-specific) (EC 1.3.1.10), no gene assigned. MetaNetX MNXR27640.
- 6-methyl-octanoyl-ACP + H+ + Malonyl-[acyl-carrier protein] -> 8-methyl-3-oxo-decanoyl-ACP + acyl carrier protein + CO2 in the cytosol. 6-methyl-octanoyl-ACPmalonyl-[acyl-carrier-protein] C-acyltransferase (decarboxylating) (EC 2.3.1.41), encoded by ERR2221241.contigs.RAST.CDS.1858 and ERR2221241.contigs.RAST.CDS.1861. MetaNetX MNXR47556.
- 8-methyl-3-oxo-decanoyl-ACP + H+ + NADPH <-> 8-methyl-3-hydroxy-decanoyl-ACP + NADP+ in the cytosol. 8-methyl-3-oxo-decanoyl-ACPNADP+ oxidoreductase (EC 1.1.1.100), encoded by ERR2221241.contigs.RAST.CDS.2032 or ERR2221241.contigs.RAST.CDS.1859 or ERR2221241.contigs.RAST.CDS.2610. MetaNetX MNXR27642.
- 8-methyl-3-hydroxy-decanoyl-ACP -> 8-methyl-trans-dec-2-enoyl-ACP + H2O in the cytosol. 8-methyl-3-hydroxy-decanoyl-ACP hydro-lyase (EC 4.2.1.59), no gene assigned. MetaNetX MNXR27643.
- 8-methyl-trans-dec-2-enoyl-ACP + H+ + NADPH -> 8-methyl-decanoyl-ACP + NADP+ in the cytosol. 8mtdec2eACP[c][e]:nad[c]P+ oxidoreductase (A-specific) (EC 1.3.1.10), no gene assigned. MetaNetX MNXR27644.
- 8-methyl-decanoyl-ACP + H+ + Malonyl-[acyl-carrier protein] -> 10-methyl-3-oxo-dodecanoyl-ACP + acyl carrier protein + CO2 in the cytosol. 8-methyl-decanoyl-ACPmalonyl-[acyl-carrier-protein] C-acyltransferase (decarboxylating) (EC 2.3.1.41), encoded by ERR2221241.contigs.RAST.CDS.1858 and ERR2221241.contigs.RAST.CDS.1861. MetaNetX MNXR47557.
- 10-methyl-3-oxo-dodecanoyl-ACP + H+ + NADPH <-> 10-methyl-3-hydroxy-dodecanoyl-ACP + NADP+ in the cytosol. 10-methyl-3-oxo-dodecanoyl-ACPNADP+ oxidoreductase (EC 1.1.1.100), encoded by ERR2221241.contigs.RAST.CDS.2032 or ERR2221241.contigs.RAST.CDS.1859 or ERR2221241.contigs.RAST.CDS.2610. MetaNetX MNXR27646.
- 10-methyl-3-hydroxy-dodecanoyl-ACP -> 10-methyl-trans-dodec-2-enoyl-ACP + H2O in the cytosol. 10-methyl-3-hydroxy-dodecanoyl-ACP hydro-lyase (EC 4.2.1.59), no gene assigned. MetaNetX MNXR27647.
- 10-methyl-trans-dodec-2-enoyl-ACP + H+ + NADPH -> 10-methyl-dodecanoyl-ACP + NADP+ in the cytosol. 10mtddec2eACP[c][e]:nad[c]P+ oxidoreductase (A-specific) (EC 1.3.1.10), no gene assigned. MetaNetX MNXR27648.
- 10-methyl-dodecanoyl-ACP + H+ + Malonyl-[acyl-carrier protein] -> 12-methyl-3-oxo-tetra-decanoyl-ACP + acyl carrier protein + CO2 in the cytosol. 10-methyl-dodecanoyl-ACPmalonyl-[acyl-carrier-protein] C-acyltransferase (decarboxylating) (EC 2.3.1.41), encoded by ERR2221241.contigs.RAST.CDS.1861 and ERR2221241.contigs.RAST.CDS.1858. MetaNetX MNXR47558.
- 12-methyl-3-oxo-tetra-decanoyl-ACP + H+ + NADPH <-> 12-methyl-3-hydroxy-tetra-decanoyl-ACP + NADP+ in the cytosol. 12-methyl-3-oxo-tetra-decanoyl-ACPNADP+ oxidoreductase (EC 1.1.1.100), encoded by ERR2221241.contigs.RAST.CDS.2032 or ERR2221241.contigs.RAST.CDS.1859 or ERR2221241.contigs.RAST.CDS.2610. MetaNetX MNXR27650.
- 12-methyl-3-hydroxy-tetra-decanoyl-ACP -> 12-methyl-trans-tetra-dec-2-enoyl-ACP + H2O in the cytosol. 12-methyl-3-hydroxy-tetra-decanoyl-ACP hydro-lyase (EC 4.2.1.59), no gene assigned. MetaNetX MNXR27651.
- 12-methyl-trans-tetra-dec-2-enoyl-ACP + H+ + NADPH -> 12-methyl-tetra-decanoyl-ACP + NADP+ in the cytosol. 12mtmrs2eACP[c][e]:nad[c]P+ oxidoreductase (A-specific) (EC 1.3.1.10), no gene assigned. MetaNetX MNXR27652.
- 12-methyl-tetra-decanoyl-ACP + H+ + Malonyl-[acyl-carrier protein] -> 14-methyl-3-oxo-hexa-decanoyl-ACP + acyl carrier protein + CO2 in the cytosol. 12-methyl-tetra-decanoyl-ACPmalonyl-[acyl-carrier-protein] C-acyltransferase (decarboxylating) (EC 2.3.1.41), encoded by ERR2221241.contigs.RAST.CDS.1858 and ERR2221241.contigs.RAST.CDS.1861. MetaNetX MNXR47559.
- 14-methyl-3-oxo-hexa-decanoyl-ACP + H+ + NADPH <-> 14-methyl-3-hydroxy-hexa-decanoyl-ACP + NADP+ in the cytosol. 14-methyl-3-oxo-hexa-decanoyl-ACPNADP+ oxidoreductase (EC 1.1.1.100), encoded by ERR2221241.contigs.RAST.CDS.2610 or ERR2221241.contigs.RAST.CDS.2032 or ERR2221241.contigs.RAST.CDS.1859. MetaNetX MNXR27654.
- 14-methyl-3-hydroxy-hexa-decanoyl-ACP -> 14-methyl-trans-hexa-dec-2-enoyl-ACP + H2O in the cytosol. 14-methyl-3-hydroxy-hexa-decanoyl-ACP hydro-lyase (EC 4.2.1.59), no gene assigned. MetaNetX MNXR27655.
- 14-methyl-trans-hexa-dec-2-enoyl-ACP + H+ + NADPH -> 14-methyl-hexa-decanoyl-ACP + NADP+ in the cytosol. 14mtpalm2eACP[c][e]:nad[c]P+ oxidoreductase (A-specific) (EC 1.3.1.10), no gene assigned. MetaNetX MNXR27656.
- 4-methyl-pentanoyl-ACP + H+ + Malonyl-[acyl-carrier protein] -> 6-methyl-3-oxo-heptanoyl-ACP + acyl carrier protein + CO2 in the cytosol. 4-methyl-pentanoyl-ACPmalonyl-[acyl-carrier-protein] C-acyltransferase (decarboxylating) (EC 2.3.1.41), encoded by ERR2221241.contigs.RAST.CDS.1861 and ERR2221241.contigs.RAST.CDS.1858. MetaNetX MNXR47569.
- 6-methyl-3-oxo-heptanoyl-ACP + H+ + NADPH <-> 6-methyl-3-hydroxy-heptanoyl-ACP + NADP+ in the cytosol. 6-methyl-3-oxo-heptanoyl-ACPNADP+ oxidoreductase (EC 1.1.1.100), encoded by ERR2221241.contigs.RAST.CDS.1859 or ERR2221241.contigs.RAST.CDS.2032 or ERR2221241.contigs.RAST.CDS.2610. MetaNetX MNXR27688.
- Butyryl-ACP (n-C4:0ACP) + H+ + Malonyl-[acyl-carrier protein] -> 3-Oxohexanoyl-[acyl-carrier protein] + acyl carrier protein + CO2 in the cytosol. 3-oxoacyl-[acyl-carrier-protein] synthase (n-C6:0) (EC 2.3.1.41), encoded by ERR2221241.contigs.RAST.CDS.1858 and ERR2221241.contigs.RAST.CDS.1861. MetaNetX MNXR81385.
- 3-Oxohexanoyl-[acyl-carrier protein] + H+ + NADPH <-> (R)-3-Hydroxyhexanoyl-[acyl-carrier protein] + NADP+ in the cytosol. 3-oxoacyl-[acyl-carrier-protein] reductase (n-C6:0) (EC 1.1.1.100), encoded by ERR2221241.contigs.RAST.CDS.2610 or ERR2221241.contigs.RAST.CDS.1859 or ERR2221241.contigs.RAST.CDS.2032. MetaNetX MNXR68190.
- 6-methyl-heptanoyl-ACP + H+ + Malonyl-[acyl-carrier protein] -> 8-methyl-3-oxo-nonanoyl-ACP + acyl carrier protein + CO2 in the cytosol. 6-methyl-heptanoyl-ACPmalonyl-[acyl-carrier-protein] C-acyltransferase (decarboxylating) (EC 2.3.1.41), encoded by ERR2221241.contigs.RAST.CDS.1861 and ERR2221241.contigs.RAST.CDS.1858. MetaNetX MNXR47570.
- 8-methyl-3-oxo-nonanoyl-ACP + H+ + NADPH <-> 8-methyl-3-hydroxy-nonanoyl-ACP + NADP+ in the cytosol. 8-methyl-3-oxo-nonanoyl-ACPNADP+ oxidoreductase (EC 1.1.1.100), encoded by ERR2221241.contigs.RAST.CDS.2610 or ERR2221241.contigs.RAST.CDS.1859 or ERR2221241.contigs.RAST.CDS.2032. MetaNetX MNXR27692.
- H+ + Hexanoyl-ACP (n-C6:0ACP) + Malonyl-[acyl-carrier protein] -> 3-Oxooctanoyl-[acyl-carrier protein] + acyl carrier protein + CO2 in the cytosol. 3-oxoacyl-[acyl-carrier-protein] synthase (n-C8:0) (EC 2.3.1.41), encoded by ERR2221241.contigs.RAST.CDS.1858 and ERR2221241.contigs.RAST.CDS.1861. MetaNetX MNXR81386.
- 3-Oxooctanoyl-[acyl-carrier protein] + H+ + NADPH <-> (R)-3-Hydroxyoctanoyl-[acyl-carrier protein] + NADP+ in the cytosol. 3-oxoacyl-[acyl-carrier-protein] reductase (n-C8:0) (EC 1.1.1.100), encoded by ERR2221241.contigs.RAST.CDS.1859 or ERR2221241.contigs.RAST.CDS.2032 or ERR2221241.contigs.RAST.CDS.2610. MetaNetX MNXR68191.
- 8-methyl-nonanoyl-ACP + H+ + Malonyl-[acyl-carrier protein] -> 10-methyl-3-oxo-undecanoyl-ACP + acyl carrier protein + CO2 in the cytosol. 8-methyl-nonanoyl-ACPmalonyl-[acyl-carrier-protein] C-acyltransferase (decarboxylating) (EC 2.3.1.41), encoded by ERR2221241.contigs.RAST.CDS.1858 and ERR2221241.contigs.RAST.CDS.1861. MetaNetX MNXR47571.
- 10-methyl-3-oxo-undecanoyl-ACP + H+ + NADPH <-> 10-methyl-3-hydroxy-undecanoyl-ACP + NADP+ in the cytosol. 10-methyl-3-oxo-undecanoyl-ACPNADP+ oxidoreductase (EC 1.1.1.100), encoded by ERR2221241.contigs.RAST.CDS.2610 or ERR2221241.contigs.RAST.CDS.2032 or ERR2221241.contigs.RAST.CDS.1859. MetaNetX MNXR27696.
- (R)-3-hydroxybutanoyl-CoA(4-) <-> crotonoyl-CoA(4-) + H2O in the cytosol. 3-hydroxyacyl-CoA ((R)-3-hydroxybutanoyl-CoA) (EC 4.2.1.55), encoded by ERR2221241.contigs.RAST.CDS.916 or ERR2221241.contigs.RAST.CDS.574. MetaNetX MNXR154.
- Acetoacetyl-CoA + H+ + NADH <-> (S)-3-hydroxybutanoyl-CoA(4-) + NAD+ in the cytosol. 3-hydroxyacyl-CoA dehydrogenase (acetoacetyl-CoA) (EC 1.1.1.35), encoded by unknown gene and ERR2221241.contigs.RAST.CDS.912. MetaNetX MNXR2899.
- 3-Oxohexanoyl-CoA + H+ + NADH <-> (S)-3-Hydroxyhexanoyl-CoA + NAD+ in the cytosol. 3-hydroxyacyl-CoA dehydrogenase (3-oxohexanoyl-CoA) (EC 1.1.1.35), encoded by unknown gene and ERR2221241.contigs.RAST.CDS.912. MetaNetX MNXR2901.
- 3-Oxooctanoyl-CoA + H+ + NADH <-> (S)-3-Hydroxyoctanoyl-CoA + NAD+ in the cytosol. 3-hydroxyacyl-CoA dehydrogenase (3-oxooctanoyl-CoA) (EC 1.1.1.35), encoded by unknown gene and ERR2221241.contigs.RAST.CDS.912. MetaNetX MNXR2902.
- 3-Oxodecanoyl-CoA + H+ + NADH <-> (S)-3-Hydroxydecanoyl-CoA + NAD+ in the cytosol. 3-hydroxyacyl-CoA dehydrogenase (3-oxodecanoyl-CoA) (EC 1.1.1.35), encoded by ERR2221241.contigs.RAST.CDS.912 and unknown gene. MetaNetX MNXR2903.
- 3-Oxododecanoyl-CoA + H+ + NADH <-> (S)-3-Hydroxydodecanoyl-CoA + NAD+ in the cytosol. 3-hydroxyacyl-CoA dehydrogenase (3-oxododecanoyl-CoA) (EC 1.1.1.35), encoded by ERR2221241.contigs.RAST.CDS.912 and unknown gene. MetaNetX MNXR2904.
- 3-Oxotetradecanoyl-CoA + H+ + NADH <-> (S)-3-Hydroxytetradecanoyl-CoA + NAD+ in the cytosol. 3-hydroxyacyl-CoA dehydrogenase (3-oxotetradecanoyl-CoA) (EC 1.1.1.35), encoded by ERR2221241.contigs.RAST.CDS.912 and unknown gene. MetaNetX MNXR2905.
- 3-oxopalmitoyl-CoA(4-) + H+ + NADH <-> (S)-3-Hydroxyhexadecanoyl-CoA + NAD+ in the cytosol. 3-hydroxyacyl-CoA dehydrogenase (3-oxohexadecanoyl-CoA) (EC 1.1.1.35), encoded by ERR2221241.contigs.RAST.CDS.912 and unknown gene. MetaNetX MNXR2906.
- (2S,3S)-3-hydroxy-2-methylbutanoyl-CoA(4-) + NAD+ <-> 2-methylacetoacetyl-CoA(4-) + H+ + NADH in the cytosol. 3-hydroxyacyl-CoA dehydrogenase (2-Methylacetoacetyl-CoA) (EC 1.1.1.35), encoded by ERR2221241.contigs.RAST.CDS.912 and unknown gene. MetaNetX MNXR2909.
- (3S)-3-Hydroxyadipyl-CoA + NAD+ -> H+ + NADH + 3-Oxoadipyl-CoA in the cytosol. 3-hydroxyadipyl-CoA dehydrogenase (NADH) (EC 1.1.1.35), encoded by unknown gene and ERR2221241.contigs.RAST.CDS.912. MetaNetX MNXR60328.
- Acetyl-ACP + H+ + Malonyl-[acyl-carrier protein] -> acyl carrier protein + Acetoacetyl-ACP + CO2 in the cytosol. beta-ketoacyl-ACP synthase (EC 2.3.1.41), encoded by ERR2221241.contigs.RAST.CDS.1858 and ERR2221241.contigs.RAST.CDS.1861. MetaNetX MNXR83172.
- Acetoacetyl-ACP + H+ + NADPH <-> (3R)-3-Hydroxyacyl-[acyl-carrier protein] + NADP+ in the cytosol. 3-oxoacyl-[acyl-carrier-protein] reductase (n-C4:0) (EC 1.1.1.100), encoded by ERR2221241.contigs.RAST.CDS.2610 or ERR2221241.contigs.RAST.CDS.2032 or ERR2221241.contigs.RAST.CDS.1859. MetaNetX MNXR74285.
- Acetoacetyl-ACP + 23 H+ + 7 Malonyl-[acyl-carrier protein] + 16 NADPH -> 7 acyl carrier protein + 7 CO2 + 8 H2O + 16 NADP+ + Octadecanoyl-ACP (n-C18:0ACP) in the cytosol. Fatty acid biosynthesis (n-C18:0), no gene assigned.